Prevotella melaninogenica ATCC 25845 (cgj-tang/MAMBO_MCMC_run): Glycine, serine, alanine, and threonine metabolism
Organism: Prevotella melaninogenica ATCC 25845
3 reactions and 4 genes.
The model file names no subsystems; reactions are grouped by the subsystem or pathway that their identifiers have in BiGG, VMH, KEGG or MetaCyc, so a group may be only a fragment of its pathway.

1. aspartate kinase, irreversible (ASPKi)
   L-aspartate(1-) + ATP => 4-Phospho-L-aspartate + ADP  (cytosol)
   Genes: 553174.3.peg.1450 or 553174.3.peg.850

2. homoserine dehydrogenase (NADH) (HSDx), EC 1.1.1.3
   L-homoserine + NAD+ <=> L-Aspartate 4-semialdehyde + H+ + NADH  (cytosol)
   Genes: 553174.3.peg.1450

3. 3-Phospho-D-glycerateNAD+ 2-oxidoreductase (PGCDr), EC 1.1.1.95
   3-Phospho-D-glycerate + NAD+ <=> 3-phosphonatooxypyruvate(3-) + H+ + NADH  (cytosol)
   Genes: 553174.3.peg.1625 or 553174.3.peg.549

Genes: 553174.3.peg.1450, 553174.3.peg.850, 553174.3.peg.1625, 553174.3.peg.549